ModelinRefCondition_dudp (SystemsBioinformatics/cbmpy): Tyrosine, Tryptophan, and Phenylalanine Metabolism
Organism: an organism or community that the file does not name
19 reactions.
The model file names no subsystems; reactions are grouped by the subsystem or pathway that their identifiers have in BiGG, VMH, KEGG or MetaCyc, so a group may be only a fragment of its pathway.

1. tyrosine transaminase, EC 2.6.1.1, 2.6.1.5, 2.6.1.57
   2-Oxoglutarate + L-Tyrosine <=> 3-(4-Hydroxyphenyl)pyruvate + L-Glutamate  (cytosol)

2. phenylalanine transaminase, EC 2.6.1.1, 2.6.1.5, 2.6.1.57
   2-Oxoglutarate + L-Phenylalanine <=> L-Glutamate + Phenylpyruvate  (cytosol)

3. shikimate kinase, EC 2.7.1.71
   ATP + Shikimate => ADP + H+ + Shikimate 5-phosphate  (cytosol)

4. chorismate synthase, EC 4.2.3.5
   5-O-(1-Carboxyvinyl)-3-phosphoshikimate => Phosphate + chorismate  (cytosol)

5. anthranilate synthase, EC 4.1.3.27
   L-Glutamine + chorismate => H+ + L-Glutamate + Pyruvate + Anthranilate  (cytosol)

6. anthranilate phosphoribosyltransferase, EC 2.4.2.18
   5-Phospho-alpha-D-ribose 1-diphosphate + Anthranilate => Diphosphate + N-(5-Phospho-D-ribosyl)anthranilate  (cytosol)

7. phosphoribosylanthranilate isomerase (irreversible), EC 5.3.1.24
   N-(5-Phospho-D-ribosyl)anthranilate => 1-(2-Carboxyphenylamino)-1-deoxy-D-ribulose 5-phosphate  (cytosol)

8. indole-3-glycerol-phosphate synthase, EC 4.1.1.48
   H+ + 1-(2-Carboxyphenylamino)-1-deoxy-D-ribulose 5-phosphate => CO2 + H2O + C'-(3-Indolyl)-glycerol 3-phosphate  (cytosol)

9. Tryptophan synthase (indoleglycerol phosphate), EC 4.1.2.8, 4.2.1.20
   C'-(3-Indolyl)-glycerol 3-phosphate => Glyceraldehyde 3-phosphate + Indole  (cytosol)

10. Tryptophan synthase (indole), EC 4.2.1.122, 4.2.1.20
   Indole + L-Serine <=> L-Tryptophan + H2O  (cytosol)

11. tryptophan synthase (indoleglycerol phosphate), EC 4.2.1.20
   L-Serine + C'-(3-Indolyl)-glycerol 3-phosphate => H2O + Glyceraldehyde 3-phosphate + L-Tryptophan  (cytosol)

12. chorismate mutase, EC 5.4.99.5
   chorismate => Prephenate  (cytosol)

13. prephenate dehydratase, EC 4.2.1.51, 4.2.1.91
   H+ + Prephenate => CO2 + H2O + Phenylpyruvate  (cytosol)

14. prephenate dehydrogenase, EC 1.3.1.12
   NAD+ + Prephenate => NADH + 3-(4-Hydroxyphenyl)pyruvate + CO2  (cytosol)

15. amidase, EC 3.5.1.4
   H2O + Indole-3-acetamide => Ammonium + Indole-3-acetate  (cytosol)

16. amidase, EC 3.5.1.11, 3.5.1.4
   H2O + 2-Phenylacetamide => Ammonium + Phenylacetic acid  (cytosol)

17. 3-deoxy-D-arabino-heptulosonate 7-phosphate synthetase, EC 2.5.1.54
   H2O + D-Erythrose 4-phosphate + Phosphoenolpyruvate => Phosphate + 2-Dehydro-3-deoxy-D-arabino-heptonate 7-phosphate  (cytosol)

18. 3-dehydroquinate synthase, EC 4.2.3.4
   2-Dehydro-3-deoxy-D-arabino-heptonate 7-phosphate => Phosphate + 3-Dehydroquinate  (cytosol)

19. 3-dehydroquinate dehydratase, irreversible, EC 4.2.1.10
   3-Dehydroquinate => H2O + 3-Dehydroshikimate  (cytosol)